Glyoxylate and dicarboxylate metabolism - Rhodococcus sp. WMMA185
KEGG pathway rhw00630
Organism: Rhodococcus sp. WMMA185 (Prokaryotes > Bacteria > Actinomycetota > Rhodococcus)
Genes are placed on KEGG's reference pathway by orthology. The organism may not use every step.
Class: Metabolism > Carbohydrate metabolism

Glyoxylate cycle (module M00012, partly present):
1. Acetyl-CoA + Oxaloacetate <=> Citrate. Citrate + CoA <=> Acetyl-CoA + H2O + Oxaloacetate (R00351, EC 2.3.3.1). Catalysed by citrate synthase: BFN03_13805, BFN03_13825.
2. Citrate <=> cis-Aconitate. Citrate <=> cis-Aconitate + H2O (R01325, EC 4.2.1.3). Catalysed by aconitate hydratase: BFN03_00145.
3. cis-Aconitate <=> Isocitrate. Isocitrate <=> cis-Aconitate + H2O (R01900, EC 4.2.1.3). Catalysed by aconitate hydratase: BFN03_00145.
4. Isocitrate => Glyoxylate. Isocitrate <=> Succinate + Glyoxylate (R00479, EC 4.1.3.1). Catalysed by isocitrate/methylisocitrate lyase: BFN03_12950.
5. Acetyl-CoA + Glyoxylate <=> (S)-Malate. (S)-Malate + CoA <=> Acetyl-CoA + H2O + Glyoxylate (R00472, EC 2.3.3.9). Catalysed by malate synthase: BFN03_19460.
6. (S)-Malate <=> Oxaloacetate. Reaction R00342. No gene is listed for this step.

Propanoyl-CoA metabolism, propanoyl-CoA => succinyl-CoA (module M00741, partly present):
1. Propanoyl-CoA => (S)-Methylmalonyl-CoA. ATP + Propanoyl-CoA + HCO3- <=> ADP + Orthophosphate + (S)-Methylmalonyl-CoA (R01859, EC 6.4.1.3). Catalysed by acetyl-CoA/propionyl-CoA carboxylase carboxyl transferase subunit: BFN03_10200; propionyl-CoA/long-chain acyl-CoA carboxylase carboxyl transferase subunit: BFN03_04380.
2. (S)-Methylmalonyl-CoA => (R)-Methylmalonyl-CoA. (R)-Methylmalonyl-CoA <=> (S)-Methylmalonyl-CoA (R02765, EC 5.1.99.1). Catalysed by methylmalonyl-CoA/ethylmalonyl-CoA epimerase: BFN03_11105.
3. (R)-Methylmalonyl-CoA <=> Succinyl-CoA (R00833, EC 5.4.99.2). Catalysed by methylmalonyl-CoA mutase: BFN03_07720, BFN03_07725.

Further reactions:
- Acetyl-CoA => Acetoacetyl-CoA. 2 Acetyl-CoA <=> CoA + Acetoacetyl-CoA (R00238, EC 2.3.1.9). Catalysed by acetyl-CoA C-acetyltransferase: BFN03_14710, BFN03_14730, BFN03_17480, BFN03_15040, BFN03_02075, BFN03_10700, BFN03_00805, BFN03_03375.
- (2S)-Ethylmalonyl-CoA <=> (2R)-Ethylmalonyl-CoA (R09979, EC 5.1.99.1). Catalysed by methylmalonyl-CoA/ethylmalonyl-CoA epimerase: BFN03_11105.
- 2-Phosphoglycolate => Glycolate. 2-Phosphoglycolate + H2O <=> Glycolate + Orthophosphate (R01334, EC 3.1.3.18). Catalysed by phosphoglycolate phosphatase: BFN03_10125.
- Glycolate + Oxygen <=> Glyoxylate + Hydrogen peroxide (R00475, EC 1.1.3.15). Catalysed by glycolate dehydrogenase FAD-linked subunit: BFN03_07195, BFN03_11665.
- Hydrogen peroxide => Oxygen. 2 Hydrogen peroxide <=> Oxygen + 2 H2O (R00009, EC 1.11.1.6). Catalysed by catalase: BFN03_10835.
- Glycine => L-Serine. 5,10-Methylenetetrahydrofolate + Glycine + H2O <=> Tetrahydrofolate + L-Serine (R00945, EC 2.1.2.1). Catalysed by glycine hydroxymethyltransferase: BFN03_02190.
- Glycine => Ammonia. Glycine + Tetrahydrofolate + NAD+ <=> 5,10-Methylenetetrahydrofolate + Ammonia + CO2 + NADH + H+ (R01221, EC 1.4.1.27). Catalysed by glycine cleavage system P protein (glycine dehydrogenase): BFN03_08595; dihydrolipoyl dehydrogenase: BFN03_13025, BFN03_19060; glycine cleavage system T protein (aminomethyltransferase): BFN03_19140.
- Oxalyl-CoA => Formyl-CoA. Oxalyl-CoA <=> Formyl-CoA + CO2 (R01908, EC 4.1.1.8). Catalysed by oxalyl-CoA decarboxylase: BFN03_02350.
- 2-Oxoglutarate + Glyoxylate => 2-Hydroxy-3-oxoadipate. 2-Hydroxy-3-oxoadipate + CO2 <=> 2-Oxoglutarate + Glyoxylate (R00474, EC 2.2.1.5). Catalysed by multifunctional 2-oxoglutarate metabolism enzyme: kgd (BFN03_02900).
- Glycolate => Glyoxylate. Glycolate + Acceptor <=> Glyoxylate + Reduced acceptor (R00476, EC 1.1.99.14). Catalysed by glycolate dehydrogenase FAD-linked subunit: BFN03_07195, BFN03_11665.
- L-Glutamate => L-Glutamine. ATP + L-Glutamate + Ammonia <=> ADP + Orthophosphate + L-Glutamine (R00253, EC 6.3.1.2). Catalysed by glutamine synthetase: BFN03_10035, BFN03_11895.
- D-Glycerate => 2-Phospho-D-glycerate. D-Glycerate + ATP <=> 2-Phospho-D-glycerate + ADP (R08572, EC 2.7.1.165). Catalysed by glycerate 2-kinase: BFN03_07160, BFN03_09910.
- Acetate => Acetyl-CoA. ATP + Acetate + CoA <=> AMP + Diphosphate + Acetyl-CoA (R00235, EC 6.2.1.1). Catalysed by acetyl-CoA synthetase: BFN03_15765, BFN03_16060.
- N-Formylderivatives => Formate. 10-Formyltetrahydrofolate + H2O <=> Formate + Tetrahydrofolate (R00944, EC 3.5.1.10). Catalysed by formyltetrahydrofolate deformylase: BFN03_12865.

Compounds on the reference map, across all species:
Oxygen; CO2; Ammonia; Pyruvate; Acetyl-CoA; L-Glutamate; 2-Oxoglutarate; Hydrogen peroxide; Acetate; Oxaloacetate; Glycine; Succinate; Glyoxylate; Formate; L-Glutamine; L-Serine; Succinyl-CoA; Propanoyl-CoA; Glycerone phosphate; Butanoyl-CoA; (S)-Malate; Citrate; Glycolate; Hydroxypyruvate; 3-Phospho-D-glycerate; Oxalate; D-Glycerate; Glycolaldehyde; Isocitrate; Oxalyl-CoA; Acetoacetyl-CoA; cis-Aconitate; meso-Tartaric acid; 2-Phospho-D-glycerate; (S)-Methylmalonyl-CoA; Formyl-CoA; Crotonoyl-CoA; Pentanoyl-CoA; (R,R)-Tartaric acid; Dihydroxyfumarate; 2-Phosphoglycolate; 4-Hydroxy-2-oxoglutarate; 2-Hydroxy-3-oxopropanoate; D-Ribulose 1,5-bisphosphate; (R)-Methylmalonyl-CoA; Ethylene glycol; Mesaconate; 3-Ethylmalate; 3-Oxalomalate; 3-Propylmalate; Formyl phosphate; 2-Hydroxy-3-oxoadipate; 2-Hydroxy-3-oxosuccinate; trans-2,3-Epoxysuccinate; (R)-3-Hydroxybutanoyl-CoA; L-threo-3-Methylaspartate; L-Malyl-CoA; L-erythro-3-Methylmalyl-CoA; 2-Methylfumaryl-CoA; N-Formylderivatives; (2S)-Ethylmalonyl-CoA; (2S)-Methylsuccinyl-CoA; (2R)-Ethylmalonyl-CoA; D-Ribulose 1-phosphate

Modules complete in this genome:
- Glycine cleavage system (M00621)

Related pathways:
- Glycolysis / Gluconeogenesis; Citrate cycle (TCA cycle); Pentose phosphate pathway; Fatty acid degradation; Purine metabolism; Alanine, aspartate and glutamate metabolism; Glycine, serine and threonine metabolism; Pyruvate metabolism; Carbon fixation by Calvin cycle; Vitamin B6 metabolism; Nitrogen metabolism
